4A10 (sirno/niche_expansion_data): Sulfur metabolism
Organism: an organism or community that the file does not name
5 reactions and 5 genes.
The model file names no subsystems; reactions are grouped by the subsystem or pathway that their identifiers have in BiGG, VMH, KEGG or MetaCyc, so a group may be only a fragment of its pathway.

reaction | equation | compartment | EC | gene rule | PMID
Adenosine 5'-phosphosulfate reductase; | Adenosine 5'-phosphosulfate + Reduced thioredoxin -> AMP + 2 H+ + Sulfite + Oxidized thioredoxin | cytosol | 1.8.4.10 | SEED_fig_1060_7_peg_2721 | -
Sulfite reductase (NADPH2) | 5 H+ + 3 NADPH + Sulfite -> 3 H2O + Hydrogen sulfide + 3 NADP+ | cytosol | 1.8.1.2 | SEED_fig_1060_7_peg_2720 and SEED_fig_1060_7_peg_3487 | -
FMNH2 dependent monooxygenase | Reduced FMN + O2 + Taurine -> Aminoacetaldehyde + FMN + H+ + H2O + Sulfite | cytosol | - | SEED_fig_1060_7_peg_1529 | -
Aminoacetaldehyde oxidation | Aminoacetaldehyde + H2O + NAD+ -> Glycine + 2 H+ + NADH | cytosol | - | SEED_fig_1060_7_peg_2564 | -
Metanesulfonate reductase  NADPH2 | 3 H2O + 3 NADP+ + Methanethiol <-> 4 H+ + Methanesulfonate + 3 NADPH | cytosol | 1.8.2.2 | - | -